tRNA charging in Limosilactobacillus reuteri
Subsystem of Lreu_LR11 (Lactobacillus_reuteri_MM41A_GEM), a genome-scale metabolic model of Limosilactobacillus reuteri. It holds 19 reactions and 24 genes.
The model file names no subsystems; reactions are grouped by the subsystem or pathway that their identifiers have in BiGG, VMH, KEGG or MetaCyc, so a group may be only a fragment of its pathway.

1. Alanyl tRNA synthetase (ALATRS), EC 6.1.1.7
   L-Alanine + ATP + TRNA(Ala) -> L-Alanyl-tRNA(Ala) + AMP + H+ + Diphosphate  (cytosol)
   Genes: DKZ30_03700

2. Arginyl tRNA synthetase (ARGTRS), EC 6.1.1.19
   L-Arginine + ATP + TRNA(Arg) -> AMP + L-Arginyl-tRNA(Arg) + H+ + Diphosphate  (cytosol)
   Genes: DKZ30_07745

3. Asparaginyl tRNA synthetase (ASNTRS), EC 6.1.1.22
   L-Asparagine + ATP + TRNA Asn C10H17O10PR2 -> AMP + L-Asparaginyl-tRNA(Asn) + H+ + Diphosphate  (cytosol)
   Genes: DKZ30_09460 or lp_0956_missing

4. Aspartyl tRNA synthetase (ASPTRS), EC 6.1.1.12, 6.1.1.23
   L-Aspartate + ATP + TRNA(Asp) -> AMP + L-Aspartyl-tRNA(Asp) + H+ + Diphosphate  (cytosol)
   Genes: DKZ30_06575

5. Cysteinyl tRNA synthetase (CYSTRS), EC 6.1.1.15, 6.1.1.16
   ATP + L-Cysteine + TRNA(Cys) -> AMP + L-Cysteinyl-tRNA(Cys) + H+ + Diphosphate  (cytosol)
   Genes: DKZ30_03080

6. Glycyl tRNA synthetase (GLYTRS), EC 6.1.1.14
   ATP + Glycine + TRNA(Gly) -> AMP + Glycyl-tRNA(Gly) + H+ + Diphosphate  (cytosol)
   Genes: DKZ30_06655 and DKZ30_06650

7. Histidyl tRNA synthetase (HISTRS), EC 6.1.1.21
   ATP + L-Histidine + TRNA(His) -> AMP + H+ + L-Histidyl-tRNA(His) + Diphosphate  (cytosol)
   Genes: lp_2561_missing or DKZ30_07050

8. Isoleucyl tRNA synthetase (ILETRS), EC 6.1.1.5
   ATP + L-Isoleucine + TRNA(Ile) -> AMP + H+ + L-Isoleucyl-tRNA(Ile) + Diphosphate  (cytosol)
   Genes: DKZ30_01075

9. Leucyl tRNA synthetase (LEUTRS), EC 6.1.1.4
   ATP + L-Leucine + TRNA(Leu) -> AMP + H+ + L-Leucyl-tRNA(Leu) + Diphosphate  (cytosol)
   Genes: DKZ30_08710

10. Lysyl tRNA synthetase (LYSTRS), EC 6.1.1.6
   ATP + L-Lysine + TRNA(Lys) -> AMP + H+ + L-Lysine-tRNA (Lys) + Diphosphate  (cytosol)
   Genes: DKZ30_09630

11. Methionyl tRNA synthetase (METTRS), EC 6.1.1.10
   ATP + L-Methionine + TRNA(Met) -> AMP + H+ + L-Methionyl-tRNA (Met) + Diphosphate  (cytosol)
   Genes: DKZ30_06370

12. Methionyl tRNA formyltransferase (FMETTRS), EC 2.1.2.9
   10-Formyltetrahydrofolate + L-Methionyl-tRNA (Met) -> N-Formylmethionyl-tRNA + 5,6,7,8-Tetrahydrofolate  (cytosol)
   Genes: DKZ30_07505

13. Phenylalanyl tRNA synthetase (PHETRS), EC 6.1.1.20
   ATP + L-Phenylalanine + TRNA(Phe) -> AMP + H+ + L-Phenylalanyl-tRNA(Phe) + Diphosphate  (cytosol)
   Genes: DKZ30_02260 and DKZ30_02265

14. Prolyl tRNA synthetase (PROTRS), EC 6.1.1.15
   ATP + L-Proline + TRNA(Pro) -> AMP + H+ + Diphosphate + L-Prolyl-tRNA(Pro)  (cytosol)
   Genes: DKZ30_08000

15. Seryl tRNA synthetase (SERTRS), EC 6.1.1.11
   ATP + L-Serine + TRNA(Ser) -> AMP + H+ + Diphosphate + L-Seryl-tRNA(Ser)  (cytosol)
   Genes: DKZ30_11845 or lp_0501_missing

16. Threonyl tRNA synthetase (THRTRS), EC 6.1.1.3
   ATP + L-Threonine + TRNA(Thr) -> AMP + H+ + Diphosphate + L-Threonyl-tRNA(Thr)  (cytosol)
   Genes: DKZ30_07125

17. Tryptophanyl tRNA synthetase (TRPTRS), EC 6.1.1.2
   ATP + TRNA(Trp) + L-Tryptophan -> AMP + H+ + Diphosphate + L-Tryptophanyl-tRNA(Trp)  (cytosol)
   Genes: DKZ30_06400

18. Tyrosyl tRNA synthetase (TYRTRS), EC 6.1.1.1
   ATP + TRNA(Tyr) + L-Tyrosine -> AMP + H+ + Diphosphate + L-Tyrosyl-tRNA(Tyr)  (cytosol)
   Genes: DKZ30_05955

19. Valyl tRNA synthetase (VALTRS), EC 6.1.1.9
   ATP + TRNA(Val) + L-Valine -> AMP + H+ + Diphosphate + L-Valyl-tRNA(Val)  (cytosol)
   Genes: DKZ30_11120

Genes: DKZ30_03700, DKZ30_07745, DKZ30_09460, lp_0956_missing, DKZ30_06575, DKZ30_03080, DKZ30_07505, DKZ30_06655, DKZ30_06650, lp_2561_missing, DKZ30_07050, DKZ30_01075, DKZ30_08710, DKZ30_09630, DKZ30_06370, DKZ30_02260, DKZ30_02265, DKZ30_08000, DKZ30_11845, lp_0501_missing, DKZ30_07125, DKZ30_06400, DKZ30_05955, DKZ30_11120